L_lactis_310 (DriesClose/Validation-PaRMMoSaHN): benzoyl-CoA biosynthesis
Organism: an organism or community that the file does not name
20 reactions and 3 genes.

reaction | equation | compartment | EC | gene rule | PMID
Succinyl-CoA:acetyl-CoA C-acyltransferase | CoA + 3-Oxoadipyl-CoA → Acetyl-CoA + Succinyl-CoA | cytosol | 2.3.1.9, 2.3.1.16 | MAHDIM_08525 or MAHDIM_10125 | -
acetyl-CoA:propanoyl-CoA 2-C-acetyltransferase | Acetyl-CoA + Propionyl-CoA ⇌ CoA + 2-Methylacetoacetyl-CoA | cytosol | 2.3.1.9, 2.3.1.16 | MAHDIM_08525 or MAHDIM_10125 | -
butanoyl-CoA:acetyl-CoA C-butanoyltransferase | Acetyl-CoA + Butyryl-CoA ⇌ CoA + 3-Oxohexanoyl-CoA | cytosol | 2.3.1.9, 2.3.1.16 | MAHDIM_08525 or MAHDIM_10125 | -
Octanoyl-CoA:acetyl-CoA C-acyltransferase | Acetyl-CoA + Octanoyl-CoA ⇌ CoA + 3-Oxodecanoyl-CoA | cytosol | 2.3.1.9, 2.3.1.16 | MAHDIM_08525 or MAHDIM_10125 | -
myristoyl-CoA:acetylCoA C-myristoyltransferase | Acetyl-CoA + Myristoyl-CoA ⇌ CoA + 3-Oxopalmitoyl-CoA | cytosol | 2.3.1.9, 2.3.1.16 | MAHDIM_08525 or MAHDIM_10125 | -
Decanoyl-CoA:acetyl-CoA C-acyltransferase | Acetyl-CoA + Decanoyl-CoA ⇌ CoA + 3-Oxododecanoyl-CoA | cytosol | 2.3.1.9, 2.3.1.16 | MAHDIM_08525 or MAHDIM_10125 | -
Hexanoyl-CoA:acetyl-CoA C-acyltransferase | Acetyl-CoA + Hexanoyl-CoA ⇌ CoA + 3-Oxooctanoyl-CoA | cytosol | 2.3.1.9, 2.3.1.16 | MAHDIM_08525 or MAHDIM_10125 | -
rxn03796 | CoA + Benzoyl acetyl-CoA ⇌ H+ + Acetyl-CoA + Benzoyl-CoA | cytosol | 2.3.1.9, 2.3.1.16 | MAHDIM_08525 or MAHDIM_10125 | -
Acyl-CoA:acetyl-CoA C-acyltransferase | Acetyl-CoA + Acyl-CoA ⇌ CoA + 3-Oxoacyl-CoA | cytosol | 2.3.1.9, 2.3.1.16 | MAHDIM_08525 or MAHDIM_10125 | -
Lauroyl-CoA:acetyl-CoA C-acyltransferase | Acetyl-CoA + Lauroyl-CoA ⇌ CoA + 3-Oxotetradecanoyl-CoA | cytosol | 2.3.1.9, 2.3.1.16 | MAHDIM_08525 or MAHDIM_10125 | -
rxn07681 | Acetyl-CoA + OPC6-CoA ⇌ CoA + 3-Oxo-OPC8-CoA | cytosol | 2.3.1.9, 2.3.1.16 | MAHDIM_08525 or MAHDIM_10125 | -
rxn07685 | Acetyl-CoA + OPC4-CoA ⇌ CoA + 3-Oxo-OPC6-CoA | cytosol | 2.3.1.9, 2.3.1.16 | MAHDIM_08525 or MAHDIM_10125 | -
rxn07689 | Acetyl-CoA + (+)-7-Isojasmonic acid CoA ⇌ CoA + 3-Oxo-OPC4-CoA | cytosol | 2.3.1.9, 2.3.1.16 | MAHDIM_08525 or MAHDIM_10125 | -
rxn07727 | Acetyl-CoA + (4Z,7Z,10Z,13Z,16Z,19Z)-Docosahexaenoyl-CoA ⇌ CoA + (6Z,9Z,12Z,15Z,18Z,21Z)-3-Oxotetracosahexa-6,9,12,15,18,21-enoyl-CoA | cytosol | 2.3.1.9, 2.3.1.16 | MAHDIM_08525 or MAHDIM_10125 | -
rxn07743 | Acetyl-CoA + (4Z,7Z,10Z,13Z,16Z)-Docosapentaenoyl-CoA ⇌ CoA + (6Z,9Z,12Z,15Z,18Z)-3-Oxotetracosapenta-6,9,12,15,18-enoyl-CoA | cytosol | 2.3.1.9, 2.3.1.16 | MAHDIM_08525 or MAHDIM_10125 | -
7-methyl-3-oxo-6-octenoyl-CoA:acetyl-CoA C-acyltransferase | CoA + 7-Methyl-3-oxo-6-octenoyl-CoA ⇌ Acetyl-CoA + 5-Methylhex-4-enoyl-CoA | cytosol | 2.3.1.9, 2.3.1.16 | MAHDIM_08525 or MAHDIM_10125 | -
3-methylcrotonyl-CoA:acetyl-CoA C-acyltransferase | CoA + 5-Methyl-3-oxo-4-hexenoyl-CoA ⇌ H+ + Acetyl-CoA + Dimethylacryloyl-CoA | cytosol | 2.3.1.9, 2.3.1.16 | MAHDIM_08525 or MAHDIM_10125 | -
acetyl-CoA C-acyltransferase, putative / 3-ketoacyl-CoA thiolase, putative | CoA + 3alpha,7alpha-Dihydroxy-5beta-24-oxocholestanoyl-CoA → Propionyl-CoA + Chenodeoxyglycocholoyl-CoA | cytosol | 2.3.1.9, 2.3.1.16 | MAHDIM_08525 or MAHDIM_10125 | -
3-ketoacyl-CoA thiolase | CoA + 3-Oxostearoyl-CoA → H+ + Acetyl-CoA + Palmitoyl-CoA | cytosol | 2.3.1.9, 2.3.1.16 | MAHDIM_08525 or MAHDIM_10125 | -
3-Hydroxy-2-methylpropanoate:NAD+ oxidoreductase | NAD + (2R)-3-hydroxy-2-methylpropanoate ⇌ H+ + NADH + (2S)-2-methyl-3-oxopropanoate | cytosol | 1.1.1.31 | MAHDIM_12565 | -